One subsystem of iML1515_trimmed_glc (PhysiCelldFBA/dfba_sbml_models), a genome-scale metabolic model of Escherichia coli str. K-12 substr. MG1655: 238 reactions and 192 genes (part 1 of 2).
The model file names no subsystems; reactions are grouped by the subsystem or pathway that their identifiers have in BiGG, VMH, KEGG or MetaCyc, so a group may be only a fragment of its pathway.

1. 2-oxoglutarate reversible transport via symport (periplasm)
   2-Oxoglutarate [cytosol] + H+ [cytosol] => 2-Oxoglutarate [periplasm] + H+ [periplasm]
   Genes: kgtP [b2587]
   Rhea 29011, 29013; MetaNetX MNXR95661

2. Xanthosine transport via proton symport (periplasm)
   H+ [cytosol] + Xanthosine [cytosol] => H+ [periplasm] + Xanthosine [periplasm]
   Genes: xapB [b2406]
   Rhea 28940, 28942; MetaNetX MNXR105246

3. Adenine transport via proton symport (reversible) (periplasm)
   Adenine [cytosol] + H+ [cytosol] => Adenine [periplasm] + H+ [periplasm]
   Genes: xanP [b3654] or adeP [b3714] or adeQ [b3664]
   Rhea 28722, 28720; MetaNetX MNXR95446

4. CO2 transporter via diffusion (periplasm)
   CO2 [periplasm] <=> CO2 [cytosol]
   Genes: none (spontaneous)
   MetaNetX MNXR96810

5. Dihydroxyacetone transport via facilitated diffusion (periplasm)
   Dihydroxyacetone [cytosol] => Dihydroxyacetone [periplasm]
   MetaNetX MNXR97367

6. Allantoin transport in via proton symport (periplasm)
   Allantoin [cytosol] + H+ [cytosol] => Allantoin [periplasm] + H+ [periplasm]
   Genes: allW [b0511]
   MetaNetX MNXR95770

7. L-asparagine reversible transport via proton symport (periplasm)
   L-Asparagine [cytosol] + H+ [cytosol] => L-Asparagine [periplasm] + H+ [periplasm]
   Genes: ansP [b1453]
   MetaNetX MNXR96066

8. L-aspartate transport via ABC system (periplasm), EC 3.6.3.21
   L-Aspartate [periplasm] + ATP [cytosol] + H2O [cytosol] => ADP [cytosol] + L-Aspartate [cytosol] + H+ [cytosol] + Phosphate [cytosol]
   Genes: gltJ [b0654] and gltL [b0652] and gltI [b0655] and gltK [b0653]
   Rhea 29039, 29040; MetaNetX MNXR96103

9. Succinate:aspartate antiporter (periplasm)
   L-Aspartate [periplasm] + Succinate [cytosol] <=> L-Aspartate [cytosol] + Succinate [periplasm]
   Genes: dcuA [b4138] or dcuB [b4123] or dcuC [b0621]
   Rhea 29343, 29345; MetaNetX MNXR104611

10. L-aspartate uptake via facillitated diffusion
   L-Aspartate [periplasm] <=> L-Aspartate [cytosol]
   Genes: dauA [b1206]

11. Succinate transport via proton symport (2 H) (periplasm)
   2 H+ [periplasm] + Succinate [periplasm] => 2 H+ [cytosol] + Succinate [cytosol]
   Genes: dctA [b3528] or satP [b0010]
   Rhea 29305, 29306; MetaNetX MNXR104620

12. Succinate:fumarate antiporter (periplasm)
   Fumarate [periplasm] + Succinate [cytosol] <=> Fumarate [cytosol] + Succinate [periplasm]
   Genes: dcuB [b4123] or dcuC [b0621] or dcuA [b4138]
   Rhea 29326, 29324; MetaNetX MNXR104633

13. Fumarate transport via diffusion in (periplasm)
   Fumarate [periplasm] <=> Fumarate [cytosol]
   Genes: dauA [b1206]

14. Succintate transport via proton symport (3 H) (periplasm)
   3 H+ [periplasm] + Succinate [periplasm] => 3 H+ [cytosol] + Succinate [cytosol]
   Genes: dcuB [b4123] or dcuA [b4138]
   MetaNetX MNXR104621

15. Citrate transport via succinate antiport (periplasm)
   Citrate [periplasm] + Succinate [cytosol] => Citrate [cytosol] + Succinate [periplasm]
   Genes: citT [b0612]
   Rhea 28837, 28836; MetaNetX MNXR96752

16. Citrate transport out via proton antiport (periplasm)
   Citrate [cytosol] + H+ [periplasm] => Citrate [periplasm] + H+ [cytosol]
   MetaNetX MNXR96747

17. Succinate:malate antiporter (periplasm)
   L-Malate [periplasm] + Succinate [cytosol] <=> L-Malate [cytosol] + Succinate [periplasm]
   Genes: dcuA [b4138] or dcuB [b4123] or dcuC [b0621]
   Rhea 29329, 29327; MetaNetX MNXR97456

18. L-malate transport out via proton antiport (periplasm)
   H+ [periplasm] + L-Malate [cytosol] => H+ [cytosol] + L-Malate [periplasm]
   MetaNetX MNXR101373

19. Malate transport via proton symport (2 H) (periplasm)
   2 H+ [periplasm] + L-Malate [periplasm] => 2 H+ [cytosol] + L-Malate [cytosol]
   Genes: dctA [b3528]
   Rhea 29341, 29340; MetaNetX MNXR101370

20. Malate transport via proton symport (3 H) (periplasm)
   3 H+ [periplasm] + L-Malate [periplasm] => 3 H+ [cytosol] + L-Malate [cytosol]
   Genes: dcuB [b4123] or dcuA [b4138]
   MetaNetX MNXR101371

21. Succinate:D-tartrate antiporter (periplasm)
   Succinate [periplasm] + D-tartrate [cytosol] => Succinate [cytosol] + D-tartrate [periplasm]
   Genes: dcuB [b4123]
   Rhea 34763, 34764; MetaNetX MNXR104642

22. Succinate transport via diffusion in (periplasm)
   Succinate [periplasm] <=> Succinate [cytosol]
   Genes: dauA [b1206]

23. D-tartrate transport via proton symport (3 H) (periplasm)
   3 H+ [periplasm] + D-tartrate [periplasm] => 3 H+ [cytosol] + D-tartrate [cytosol]
   Genes: dcuB [b4123]
   MetaNetX MNXR104725

24. L-aspartate transport in via proton symport (periplasm)
   L-Aspartate [periplasm] + H+ [periplasm] => L-Aspartate [cytosol] + H+ [cytosol]
   Genes: gltP [b4077]
   MetaNetX MNXR96106

25. Aspartate transport via proton symport (2 H) (periplasm)
   L-Aspartate [periplasm] + 2 H+ [periplasm] => L-Aspartate [cytosol] + 2 H+ [cytosol]
   Genes: dctA [b3528]
   Rhea 29288, 29289; MetaNetX MNXR96104

26. Hypoxanthine transport (periplasm)
   Hypoxanthine [cytosol] => Hypoxanthine [periplasm]
   Genes: ghxP [b4064] or ghxQ [b4464]
   MetaNetX MNXR100749

27. L-asparate transport via proton symport (3 H) (periplasm)
   L-Aspartate [periplasm] + 3 H+ [periplasm] => L-Aspartate [cytosol] + 3 H+ [cytosol]
   Genes: dcuA [b4138] or dcuB [b4123]
   MetaNetX MNXR96105

28. Fumarate transport via proton symport (2 H) (periplasm)
   Fumarate [periplasm] + 2 H+ [periplasm] => Fumarate [cytosol] + 2 H+ [cytosol]
   Genes: dctA [b3528]
   Rhea 29332, 29334; MetaNetX MNXR99711

29. Fumarate transport via proton symport (3 H) (periplasm)
   Fumarate [periplasm] + 3 H+ [periplasm] => Fumarate [cytosol] + 3 H+ [cytosol]
   Genes: dcuA [b4138] or dcuB [b4123] or dcuC [b0621]
   MetaNetX MNXR99712

30. Acetaldehyde reversible transport (periplasm)
   Acetaldehyde [cytosol] => Acetaldehyde [periplasm]
   Genes: none (spontaneous)
   MetaNetX MNXR95212

31. Enterochelin transport (secretion)
   Enterochelin [cytosol] + H+ [periplasm] => Enterochelin [periplasm] + H+ [cytosol]
   Genes: entS [b0591]
   Rhea 29435, 29438; MetaNetX MNXR99550

32. Protoheme transport via ABC system (periplasm), EC 3.6.3.41
   ATP [cytosol] + H2O [cytosol] + Protoheme [cytosol] => ADP [cytosol] + H+ [cytosol] + Protoheme [periplasm] + Phosphate [cytosol]
   Genes: ccmD [b2198] and ccmC [b2199] and ccmE [b2197] and ccmB [b2200] and ccmA [b2201]
   Rhea 19261, 19262; MetaNetX MNXR102624

33. L-lactate reversible transport via proton symport (periplasm)
   H+ [cytosol] + L-Lactate [cytosol] => H+ [periplasm] + L-Lactate [periplasm]
   Genes: lldP [b3603] or glcA [b2975]
   Rhea 29418, 29415; MetaNetX MNXR101277

34. Coprogen transport via ABC system (periplasm)
   ATP [cytosol] + Coprogen [periplasm] + H2O [cytosol] => ADP [cytosol] + Coprogen [cytosol] + H+ [cytosol] + Phosphate [cytosol]
   Genes: fhuC [b0151] and fhuB [b0153] and fhuD [b0152]
   MetaNetX MNXR96873

35. L-idonate transport via proton symport, reversible (periplasm), EC 3.6.3
   H+ [cytosol] + L-Idonate [cytosol] => H+ [periplasm] + L-Idonate [periplasm]
   Genes: idnT [b4265]
   Rhea 29572, 29573; MetaNetX MNXR100803

36. D-glycerate transport via proton symport, reversible (periplasm)
   (R)-Glycerate [cytosol] + H+ [cytosol] => (R)-Glycerate [periplasm] + H+ [periplasm]
   Genes: garP [b3127] or gudP [b2789]
   MetaNetX MNXR100322

37. Glycerol-3-phosphate : phosphate antiporter (periplasm)
   Glycerol 3-phosphate [periplasm] + Phosphate [cytosol] => Glycerol 3-phosphate [cytosol] + Phosphate [periplasm]
   Genes: glpT [b2240]
   Rhea 29016, 29015; MetaNetX MNXR100321

38. Glycerol transport via channel (periplasm)
   Glycerol [cytosol] <=> Glycerol [periplasm]
   Genes: glpF [b3927] (can also be spontaneous)
   Rhea 29676, 29678; MetaNetX MNXR100343

39. H2O transport via diffusion (periplasm)
   H2O [periplasm] <=> H2O [cytosol]
   Genes: aqpZ [b0875] (can also be spontaneous)
   Rhea 29668, 29669; MetaNetX MNXR98641

40. L-glutamate transport via ABC system (periplasm), EC 3.6.3.21
   ATP [cytosol] + L-Glutamate [periplasm] + H2O [cytosol] => ADP [cytosol] + L-Glutamate [cytosol] + H+ [cytosol] + Phosphate [cytosol]
   Genes: gltK [b0653] and gltI [b0655] and gltJ [b0654] and gltL [b0652]
   Rhea 29038, 29035; MetaNetX MNXR100299

41. L-glutamate transport via proton symport, reversible (periplasm)
   L-Glutamate [periplasm] + H+ [periplasm] <=> L-Glutamate [cytosol] + H+ [cytosol]
   Genes: gltP [b4077]
   MetaNetX MNXR100300

42. Na+/glutamate symport (periplasm)
   L-Glutamate [periplasm] + Sodium [periplasm] => L-Glutamate [cytosol] + Sodium [cytosol]
   Genes: gltS [b3653]
   Rhea 29034, 29033; MetaNetX MNXR100285

43. Glyceraldehyde facilitated diffusion (periplasm)
   D-Glyceraldehyde [cytosol] => D-Glyceraldehyde [periplasm]
   Genes: glpF [b3927]
   MetaNetX MNXR100311

44. D-gluconate transport via proton symport, reversible (periplasm)
   D-Gluconate [periplasm] + H+ [periplasm] <=> D-Gluconate [cytosol] + H+ [cytosol]
   Genes: gntP [b4321] or gntU [b4476] or gntT [b3415] or idnT [b4265]
   Rhea 28834, 28831; MetaNetX MNXR100209

45. D-glucose transport via PEP:Pyr PTS (periplasm)
   D-Glucose [periplasm] + Phosphoenolpyruvate [cytosol] => D-Glucose 6-phosphate [cytosol] + Pyruvate [cytosol]
   Genes: (malX [b1621] and ptsH [b2415] and crr [b2417] and ptsI [b2416]) or (ptsG [b1101] and ptsI [b2416] and ptsH [b2415] and crr [b2417]) or (manZ [b1819] and ptsH [b2415] and manY [b1818] and manX [b1817] and ptsI [b2416])
   MetaNetX MNXR100237

46. Pyruvate reversible transport via proton symport (periplasm)
   H+ [cytosol] + Pyruvate [cytosol] => H+ [periplasm] + Pyruvate [periplasm]
   MetaNetX MNXR103385

47. D-glucose transport in via proton symport (periplasm)
   D-Glucose [periplasm] + H+ [periplasm] => D-Glucose [cytosol] + H+ [cytosol]
   Genes: galP [b2943]
   MetaNetX MNXR100238

48. Urea transport via facilitate diffusion (periplasm)
   Urea [cytosol] => Urea [periplasm]
   Genes: glpF [b3927]
   Rhea 32802, 32799; MetaNetX MNXR105156

49. Sn-Glycerol 3-phosphate transport via ABC system (periplasm), EC 3.6.3.20
   ATP [cytosol] + Glycerol 3-phosphate [periplasm] + H2O [cytosol] => ADP [cytosol] + Glycerol 3-phosphate [cytosol] + H+ [cytosol] + Phosphate [cytosol]
   Genes: ugpA [b3452] and ugpE [b3451] and ugpB [b3453] and ugpC [b3450]
   Rhea 21669, 21670; MetaNetX MNXR100320

50. Aerobactin transport via ABC system (periplasm)
   Aerobactin [periplasm] + ATP [cytosol] + H2O [cytosol] => ADP [cytosol] + Aerobactin [cytosol] + H+ [cytosol] + Phosphate [cytosol]
   Genes: fhuC [b0151] and fhuB [b0153] and fhuD [b0152]
   MetaNetX MNXR95927

51. H2s transport (periplasm)
   Hydrogen sulfide [cytosol] => Hydrogen sulfide [periplasm]
   Genes: none (spontaneous)
   MetaNetX MNXR100494

52. D-glucose transport via ABC system (periplasm), EC 3.6.3.17
   ATP [cytosol] + D-Glucose [periplasm] + H2O [cytosol] => ADP [cytosol] + D-Glucose [cytosol] + H+ [cytosol] + Phosphate [cytosol]
   Genes: mglA [b2149] and mglC [b2148] and mglB [b2150]
   MetaNetX MNXR100236

53. L-homoserineserine efflux via proton symport
   H+ [periplasm] + L-Homoserine [cytosol] => H+ [cytosol] + L-Homoserine [periplasm]
   Genes: rhtA [b0813] or rhtB [b3824]
   Rhea 29004, 29003; MetaNetX MNXR100676

54. O-Acetyl-L-serine export via facilitated transport
   O-Acetyl-L-serine [cytosol] => O-Acetyl-L-serine [periplasm]
   Genes: eamB [b2578] or eamA [b1533]
   Rhea 29659, 29660; MetaNetX MNXR95416

55. 2-Acyl-sn-glycero-3-phosphoethanolamine (n-C12:0) transporter via facilitated diffusion (periplasm)
   2-Acyl-sn-glycero-3-phosphoethanolamine (n-C12:0) [periplasm] => 2-Acyl-sn-glycero-3-phosphoethanolamine (n-C12:0) [cytosol]
   Genes: lplT [b2835]
   MetaNetX MNXR94750

56. Sn-glycerol-3-phosphoglycerol transport via ABC system (periplasm)
   ATP [cytosol] + Glycerophosphoglycerol [periplasm] + H2O [cytosol] => ADP [cytosol] + Glycerophosphoglycerol [cytosol] + H+ [cytosol] + Phosphate [cytosol]
   Genes: ugpC [b3450] and ugpE [b3451] and ugpB [b3453] and ugpA [b3452]
   MetaNetX MNXR99885

57. 2-Acyl-sn-glycero-3-phosphatidate (n-C12:0) transporter via facilitated diffusion (periplasm)
   2-dodecanoyl-sn-glycerol 3-phosphate [periplasm] => 2-dodecanoyl-sn-glycerol 3-phosphate [cytosol]
   Genes: lplT [b2835]
   MetaNetX MNXR94743

58. 2-Acyl-sn-glycero-3-phosphoglycerol (n-C18:0) transporter via facilitated diffusion (periplasm)
   2-Acyl-sn-glycero-3-phosphoglycerol (n-C18:0) [periplasm] => 2-Acyl-sn-glycero-3-phosphoglycerol (n-C18:0) [cytosol]
   Genes: lplT [b2835]
   MetaNetX MNXR94769

59. 2-Acyl-sn-glycero-3-phosphoglycerol (n-C14:1) transporter via facilitated diffusion (periplasm)
   2-Acyl-sn-glycero-3-phosphoglycerol (n-C14:1) [periplasm] => 2-Acyl-sn-glycero-3-phosphoglycerol (n-C14:1) [cytosol]
   Genes: lplT [b2835]
   MetaNetX MNXR94766

60. 2-Acyl-sn-glycero-3-phosphoglycerol (n-C16:1) transporter via facilitated diffusion (periplasm)
   2-Acyl-sn-glycero-3-phosphoglycerol (n-C16:1) [periplasm] => 2-Acyl-sn-glycero-3-phosphoglycerol (n-C16:1) [cytosol]
   Genes: lplT [b2835]
   MetaNetX MNXR94768

61. 2-Acyl-sn-glycero-3-phosphoglycerol (n-C18:1) transporter via facilitated diffusion (periplasm)
   2-Acyl-sn-glycero-3-phosphoglycerol (n-C18:1) [periplasm] => 2-Acyl-sn-glycero-3-phosphoglycerol (n-C18:1) [cytosol]
   Genes: lplT [b2835]
   MetaNetX MNXR94770

62. Phosphatidylglycerol transport via ABC system (n-C16:1, periplasm)
   ATP [cytosol] + H2O [cytosol] + Phosphatidylglycerol (dihexadec-9-enoyl, n-C16:1) [cytosol] => ADP [cytosol] + H+ [cytosol] + Phosphatidylglycerol (dihexadec-9-enoyl, n-C16:1) [periplasm] + Phosphate [cytosol]
   Genes: msbA [b0914]
   MetaNetX MNXR102520

63. Phosphatidylglycerophosphate transport via ABC system (n-C12:0, periplasm)
   ATP [cytosol] + H2O [cytosol] + Phosphatidylglycerophosphate (didodecanoyl, n-C12:0) [cytosol] => ADP [cytosol] + H+ [cytosol] + Phosphatidylglycerophosphate (didodecanoyl, n-C12:0) [periplasm] + Phosphate [cytosol]
   Genes: msbA [b0914]
   MetaNetX MNXR102550

64. Phosphatidylglycerophosphate transport via ABC system (n-C16:1, periplasm)
   ATP [cytosol] + H2O [cytosol] + Phosphatidylglycerophosphate (dihexadec-9-enoyl, n-C16:1) [cytosol] => ADP [cytosol] + H+ [cytosol] + Phosphatidylglycerophosphate (dihexadec-9-enoyl, n-C16:1) [periplasm] + Phosphate [cytosol]
   Genes: msbA [b0914]
   MetaNetX MNXR102554

65. Phosphatidylglycerophosphate transport via ABC system (n-C18:1, periplasm)
   ATP [cytosol] + H2O [cytosol] + Phosphatidylglycerophosphate (dioctadec-11-enoyl, n-C18:1) [cytosol] => ADP [cytosol] + H+ [cytosol] + Phosphatidylglycerophosphate (dioctadec-11-enoyl, n-C18:1) [periplasm] + Phosphate [cytosol]
   Genes: msbA [b0914]
   MetaNetX MNXR102558

66. Phosphatidate transport via ABC system (n-C12:0, periplasm)
   ATP [cytosol] + H2O [cytosol] + 1,2-didodecanoyl-sn-glycerol 3-phosphate [cytosol] => ADP [cytosol] + H+ [cytosol] + 1,2-didodecanoyl-sn-glycerol 3-phosphate [periplasm] + Phosphate [cytosol]
   Genes: msbA [b0914]
   MetaNetX MNXR102304

67. Phosphatidate transport via ABC system (n-C16:0, periplasm)
   ATP [cytosol] + H2O [cytosol] + 1,2-dihexadecanoyl-sn-glycerol 3-phosphate [cytosol] => ADP [cytosol] + H+ [cytosol] + 1,2-dihexadecanoyl-sn-glycerol 3-phosphate [periplasm] + Phosphate [cytosol]
   Genes: msbA [b0914]
   MetaNetX MNXR102307

68. D-alanyl-D-alanine (DalaDala) transport via ABC system (periplasm)
   D-Alanyl-D-alanine [periplasm] + ATP [cytosol] + H2O [cytosol] => ADP [cytosol] + D-Alanyl-D-alanine [cytosol] + H+ [cytosol] + Phosphate [cytosol]
   Genes: (dppA [b3544] and dppC [b3542] and dppB [b3543] and dppF [b3540] and dppD [b3541]) or (ddpA [b1487] and ddpB [b1486] and ddpF [b1483] and ddpC [b1485] and ddpD [b1484])
   MetaNetX MNXR95677

69. Hexanoate transport via proton symport, reversible (periplasm)
   H+ [cytosol] + Hexanoate (n-C6:0) [cytosol] => H+ [periplasm] + Hexanoate (n-C6:0) [periplasm]
   Genes: atoE [b2223]
   MetaNetX MNXR100622

70. Sn-glycerol-3-phosphoethanolamine transport via ABC system (periplasm)
   ATP [cytosol] + Sn-Glycero-3-phosphoethanolamine [periplasm] + H2O [cytosol] => ADP [cytosol] + Sn-Glycero-3-phosphoethanolamine [cytosol] + H+ [cytosol] + Phosphate [cytosol]
   Genes: ugpC [b3450] and ugpE [b3451] and ugpB [b3453] and ugpA [b3452]
   MetaNetX MNXR99883

71. Phosphatidate transport via ABC system (n-C18:1, periplasm)
   ATP [cytosol] + H2O [cytosol] + 1,2-dioctadec-11-enoyl-sn-glycerol 3-phosphate [cytosol] => ADP [cytosol] + H+ [cytosol] + 1,2-dioctadec-11-enoyl-sn-glycerol 3-phosphate [periplasm] + Phosphate [cytosol]
   Genes: msbA [b0914]
   MetaNetX MNXR102310

72. 1,2 diacylglycerol transport via flipping (periplasm to cytoplasm, n-C14:1)
   1,2-Diacyl-sn-glycerol (ditetradec-7-enoyl, n-C14:1) [periplasm] => 1,2-Diacyl-sn-glycerol (ditetradec-7-enoyl, n-C14:1) [cytosol]
   MetaNetX MNXR94677

73. 2-Acyl-sn-glycero-3-phosphoglycerol (n-C14:0) transporter via facilitated diffusion (periplasm)
   2-Acyl-sn-glycero-3-phosphoglycerol (n-C14:0) [periplasm] => 2-Acyl-sn-glycero-3-phosphoglycerol (n-C14:0) [cytosol]
   Genes: lplT [b2835]
   MetaNetX MNXR94765

74. 2-Acyl-sn-glycero-3-phosphoglycerol (n-C16:0) transporter via facilitated diffusion (periplasm)
   2-Acyl-sn-glycero-3-phosphoglycerol (n-C16:0) [periplasm] => 2-Acyl-sn-glycero-3-phosphoglycerol (n-C16:0) [cytosol]
   Genes: lplT [b2835]
   MetaNetX MNXR94767

75. D-lactate transport via proton symport (periplasm)
   H+ [cytosol] + D-Lactate [cytosol] => H+ [periplasm] + D-Lactate [periplasm]
   Genes: lldP [b3603] or glcA [b2975]
   MetaNetX MNXR97838

76. Phosphatidylglycerol transport via ABC system (n-C16:0, periplasm)
   ATP [cytosol] + H2O [cytosol] + Phosphatidylglycerol (dihexadecanoyl, n-C16:0) [cytosol] => ADP [cytosol] + H+ [cytosol] + Phosphatidylglycerol (dihexadecanoyl, n-C16:0) [periplasm] + Phosphate [cytosol]
   Genes: msbA [b0914]
   MetaNetX MNXR102519

77. Phosphatidylglycerophosphate transport via ABC system (n-C14:0, periplasm)
   ATP [cytosol] + H2O [cytosol] + Phosphatidylglycerophosphate (ditetradecanoyl, n-C14:0) [cytosol] => ADP [cytosol] + H+ [cytosol] + Phosphatidylglycerophosphate (ditetradecanoyl, n-C14:0) [periplasm] + Phosphate [cytosol]
   Genes: msbA [b0914]
   MetaNetX MNXR102551

78. (S)-Propane-1,2-diol facilitated transport (periplasm)
   (S)-Propane-1,2-diol [cytosol] => (S)-Propane-1,2-diol [periplasm]
   MetaNetX MNXR94684

79. (R)-Propane-1,2-diol facilitated transport (periplasm)
   (R)-Propane-1,2-diol [cytosol] => (R)-Propane-1,2-diol [periplasm]
   MetaNetX MNXR94683

80. KDO(2)-lipid IV A transport via ABC system (periplasm)
   ATP [cytosol] + H2O [cytosol] + KDO(2)-lipid IV(A) [cytosol] => ADP [cytosol] + H+ [cytosol] + KDO(2)-lipid IV(A) [periplasm] + Phosphate [cytosol]
   Genes: msbA [b0914]
   Rhea 35248, 35249; MetaNetX MNXR100899

81. Phosphatidylethanolamine transport via ABC system (n-C14:1, periplasm)
   ATP [cytosol] + H2O [cytosol] + Phosphatidylethanolamine (ditetradec-7-enoyl, n-C14:1) [cytosol] => ADP [cytosol] + H+ [cytosol] + Phosphatidylethanolamine (ditetradec-7-enoyl, n-C14:1) [periplasm] + Phosphate [cytosol]
   Genes: msbA [b0914]
   MetaNetX MNXR102443

82. Phosphatidylethanolamine transport via ABC system (n-C16:0, periplasm)
   ATP [cytosol] + H2O [cytosol] + Phosphatidylethanolamine (dihexadecanoyl, n-C16:0) [cytosol] => ADP [cytosol] + H+ [cytosol] + Phosphatidylethanolamine (dihexadecanoyl, n-C16:0) [periplasm] + Phosphate [cytosol]
   Genes: msbA [b0914]
   MetaNetX MNXR102444

83. Phosphatidylethanolamine transport via ABC system (n-C16:1, periplasm)
   ATP [cytosol] + H2O [cytosol] + Phosphatidylethanolamine (dihexadec-9enoyl, n-C16:1) [cytosol] => ADP [cytosol] + H+ [cytosol] + Phosphatidylethanolamine (dihexadec-9enoyl, n-C16:1) [periplasm] + Phosphate [cytosol]
   Genes: msbA [b0914]
   MetaNetX MNXR102445

84. Phosphatidylglycerol transport via ABC system (n-C14:0, periplasm)
   ATP [cytosol] + H2O [cytosol] + Phosphatidylglycerol (ditetradecanoyl, n-C14:0) [cytosol] => ADP [cytosol] + H+ [cytosol] + Phosphatidylglycerol (ditetradecanoyl, n-C14:0) [periplasm] + Phosphate [cytosol]
   Genes: msbA [b0914]
   MetaNetX MNXR102517

85. Phosphatidylglycerol transport via ABC system (n-C14:1, periplasm)
   ATP [cytosol] + H2O [cytosol] + Phosphatidylglycerol (ditetradec-7-enoyl, n-C14:1) [cytosol] => ADP [cytosol] + H+ [cytosol] + Phosphatidylglycerol (ditetradec-7-enoyl, n-C14:1) [periplasm] + Phosphate [cytosol]
   Genes: msbA [b0914]
   MetaNetX MNXR102518

86. 1,2 diacylglycerol transport via flipping (periplasm to cytoplasm, n-C14:0)
   1,2-Diacyl-sn-glycerol (ditetradecanoyl, n-C14:0) [periplasm] => 1,2-Diacyl-sn-glycerol (ditetradecanoyl, n-C14:0) [cytosol]
   MetaNetX MNXR94676

87. Phosphatidylglycerol transport via ABC system (n-C18:0, periplasm)
   ATP [cytosol] + H2O [cytosol] + Phosphatidylglycerol (dioctadecanoyl, n-C18:0) [cytosol] => ADP [cytosol] + H+ [cytosol] + Phosphatidylglycerol (dioctadecanoyl, n-C18:0) [periplasm] + Phosphate [cytosol]
   Genes: msbA [b0914]
   MetaNetX MNXR102521

88. 1,2 diacylglycerol transport via flipping (periplasm to cytoplasm, n-C16:0)
   1,2-Diacyl-sn-glycerol (dihexadecanoyl, n-C16:0) [periplasm] => 1,2-Diacyl-sn-glycerol (dihexadecanoyl, n-C16:0) [cytosol]
   MetaNetX MNXR94678

89. Phosphatidylglycerol transport via ABC system (n-C18:1, periplasm)
   ATP [cytosol] + H2O [cytosol] + Phosphatidylglycerol (dioctadec-11-enoyl, n-C18:1) [cytosol] => ADP [cytosol] + H+ [cytosol] + Phosphatidylglycerol (dioctadec-11-enoyl, n-C18:1) [periplasm] + Phosphate [cytosol]
   Genes: msbA [b0914]
   MetaNetX MNXR102524

90. Phosphatidylglycerophosphate transport via ABC system (n-C14:1, periplasm)
   ATP [cytosol] + H2O [cytosol] + Phosphatidylglycerophosphate (ditetradec-7-enoyl, n-C14:1) [cytosol] => ADP [cytosol] + H+ [cytosol] + Phosphatidylglycerophosphate (ditetradec-7-enoyl, n-C14:1) [periplasm] + Phosphate [cytosol]
   Genes: msbA [b0914]
   MetaNetX MNXR102552

91. Phosphatidylglycerophosphate transport via ABC system (n-C16:0, periplasm)
   ATP [cytosol] + H2O [cytosol] + Phosphatidylglycerophosphate (dihexadecanoyl, n-C16:0) [cytosol] => ADP [cytosol] + H+ [cytosol] + Phosphatidylglycerophosphate (dihexadecanoyl, n-C16:0) [periplasm] + Phosphate [cytosol]
   Genes: msbA [b0914]
   MetaNetX MNXR102553

92. 1,2 diacylglycerol transport via flipping (periplasm to cytoplasm, n-C18:0)
   1,2-Diacyl-sn-glycerol (dioctadecanoyl, n-C18:0) [periplasm] => 1,2-Diacyl-sn-glycerol (dioctadecanoyl, n-C18:0) [cytosol]
   MetaNetX MNXR94680

93. Phosphatidylglycerophosphate transport via ABC system (n-C18:0, periplasm)
   ATP [cytosol] + H2O [cytosol] + Phosphatidylglycerophosphate (dioctadecanoyl, n-C18:0) [cytosol] => ADP [cytosol] + H+ [cytosol] + Phosphatidylglycerophosphate (dioctadecanoyl, n-C18:0) [periplasm] + Phosphate [cytosol]
   Genes: msbA [b0914]
   MetaNetX MNXR102555

94. Phosphatidate transport via ABC system (n-C14:0, periplasm)
   ATP [cytosol] + H2O [cytosol] + 1,2-ditetradecanoyl-sn-glycerol 3-phosphate [cytosol] => ADP [cytosol] + H+ [cytosol] + 1,2-ditetradecanoyl-sn-glycerol 3-phosphate [periplasm] + Phosphate [cytosol]
   Genes: msbA [b0914]
   MetaNetX MNXR102305

95. 1,2 diacylglycerol transport via flipping (periplasm to cytoplasm, n-C12:0)
   1,2-Diacyl-sn-glycerol (didodecanoyl, n-C12:0) [periplasm] => 1,2-Diacyl-sn-glycerol (didodecanoyl, n-C12:0) [cytosol]
   MetaNetX MNXR94675

96. Phosphatidylglycerol transport via ABC system (n-C12:0, periplasm)
   ATP [cytosol] + H2O [cytosol] + Phosphatidylglycerol (didodecanoyl, n-C12:0) [cytosol] => ADP [cytosol] + H+ [cytosol] + Phosphatidylglycerol (didodecanoyl, n-C12:0) [periplasm] + Phosphate [cytosol]
   Genes: msbA [b0914]
   MetaNetX MNXR102516

97. Phosphatidylethanolamine transport via ABC system (n-C14:0, periplasm)
   ATP [cytosol] + H2O [cytosol] + Phosphatidylethanolamine (ditetradecanoyl, n-C14:0) [cytosol] => ADP [cytosol] + H+ [cytosol] + Phosphatidylethanolamine (ditetradecanoyl, n-C14:0) [periplasm] + Phosphate [cytosol]
   Genes: msbA [b0914]
   MetaNetX MNXR102442

98. 2-Acyl-sn-glycero-3-phosphoethanolamine (n-C14:0) transporter via facilitated diffusion (periplasm)
   2-Acyl-sn-glycero-3-phosphoethanolamine (n-C14:0) [periplasm] => 2-Acyl-sn-glycero-3-phosphoethanolamine (n-C14:0) [cytosol]
   Genes: lplT [b2835]
   MetaNetX MNXR94751

99. 2-Acyl-sn-glycero-3-phosphoethanolamine (n-C16:0) transporter via facilitated diffusion (periplasm)
   2-Acyl-sn-glycero-3-phosphoethanolamine (n-C16:0) [periplasm] => 2-Acyl-sn-glycero-3-phosphoethanolamine (n-C16:0) [cytosol]
   Genes: lplT [b2835]
   MetaNetX MNXR94753

100. 2-Acyl-sn-glycero-3-phosphoethanolamine (n-C18:0) transporter via facilitated diffusion (periplasm)
   2-Acyl-sn-glycero-3-phosphoethanolamine (n-C18:0) [periplasm] => 2-Acyl-sn-glycero-3-phosphoethanolamine (n-C18:0) [cytosol]
   Genes: lplT [b2835]
   MetaNetX MNXR94755

101. 2-Acyl-sn-glycero-3-phosphoethanolamine (n-C14:1) transporter via facilitated diffusion (periplasm)
   2-Acyl-sn-glycero-3-phosphoethanolamine (n-C14:1) [periplasm] => 2-Acyl-sn-glycero-3-phosphoethanolamine (n-C14:1) [cytosol]
   Genes: lplT [b2835]
   MetaNetX MNXR94752

102. 2-Acyl-sn-glycero-3-phosphoethanolamine (n-C16:1) transporter via facilitated diffusion (periplasm)
   2-Acyl-sn-glycero-3-phosphoethanolamine (n-C16:1) [periplasm] => 2-Acyl-sn-glycero-3-phosphoethanolamine (n-C16:1) [cytosol]
   Genes: lplT [b2835]
   MetaNetX MNXR94754

103. 2-Acyl-sn-glycero-3-phosphatidate (n-C16:1) transporter via facilitated diffusion (periplasm)
   2-hexadec-9-enoyl-sn-glycerol 3-phosphate [periplasm] => 2-hexadec-9-enoyl-sn-glycerol 3-phosphate [cytosol]
   Genes: lplT [b2835]
   MetaNetX MNXR94747

104. 2-Acyl-sn-glycero-3-phosphatidate (n-C18:1) transporter via facilitated diffusion (periplasm)
   2-octadec-11-enoyl-sn-glycerol 3-phosphate [periplasm] => 2-octadec-11-enoyl-sn-glycerol 3-phosphate [cytosol]
   Genes: lplT [b2835]
   MetaNetX MNXR94749

105. 2-Acyl-sn-glycero-3-phosphoglycerol (n-C12:0) transporter via facilitated diffusion (periplasm)
   2-Acyl-sn-glycero-3-phosphoglycerol (n-C12:0) [periplasm] => 2-Acyl-sn-glycero-3-phosphoglycerol (n-C12:0) [cytosol]
   Genes: lplT [b2835]
   MetaNetX MNXR94764

106. Phosphatidate transport via ABC system (n-C14:1, periplasm)
   ATP [cytosol] + H2O [cytosol] + 1,2-ditetradec-7-enoyl-sn-glycerol 3-phosphate [cytosol] => ADP [cytosol] + H+ [cytosol] + 1,2-ditetradec-7-enoyl-sn-glycerol 3-phosphate [periplasm] + Phosphate [cytosol]
   Genes: msbA [b0914]
   MetaNetX MNXR102306

107. Phosphatidate transport via ABC system (n-C16:1, periplasm)
   ATP [cytosol] + H2O [cytosol] + 1,2-dihexadec-9-enoyl-sn-glycerol 3-phosphate [cytosol] => ADP [cytosol] + H+ [cytosol] + 1,2-dihexadec-9-enoyl-sn-glycerol 3-phosphate [periplasm] + Phosphate [cytosol]
   Genes: msbA [b0914]
   MetaNetX MNXR102308

108. Phosphatidate transport via ABC system (n-C18:0, periplasm)
   ATP [cytosol] + H2O [cytosol] + 1,2-dioctadecanoyl-sn-glycerol 3-phosphate [cytosol] => ADP [cytosol] + H+ [cytosol] + 1,2-dioctadecanoyl-sn-glycerol 3-phosphate [periplasm] + Phosphate [cytosol]
   Genes: msbA [b0914]
   MetaNetX MNXR102309

109. Phosphatidylethanolamine transport via ABC system (n-C12:0, periplasm)
   ATP [cytosol] + H2O [cytosol] + Phosphatidylethanolamine (didodecanoyl, n-C12:0) [cytosol] => ADP [cytosol] + H+ [cytosol] + Phosphatidylethanolamine (didodecanoyl, n-C12:0) [periplasm] + Phosphate [cytosol]
   Genes: msbA [b0914]
   MetaNetX MNXR102441

110. Phosphatidylethanolamine transport via ABC system (n-C18:0, periplasm)
   ATP [cytosol] + H2O [cytosol] + Phosphatidylethanolamine (dioctadecanoyl, n-C18:0) [cytosol] => ADP [cytosol] + H+ [cytosol] + Phosphatidylethanolamine (dioctadecanoyl, n-C18:0) [periplasm] + Phosphate [cytosol]
   Genes: msbA [b0914]
   MetaNetX MNXR102450

111. L-Cysteinylglycine (Cys-Gly) transport via ABC system (periplasm)
   ATP [cytosol] + Cys Gly [periplasm] + H2O [cytosol] => ADP [cytosol] + Cys Gly [cytosol] + H+ [cytosol] + Phosphate [cytosol]
   Genes: dppA [b3544] and dppC [b3542] and dppB [b3543] and dppF [b3540] and dppD [b3541]
   MetaNetX MNXR96656

Subsystem: Transport, Inner Membrane